Valine, leucine and isoleucine biosynthesis in Morganella morganii subsp. morganii KT
Subsystem of Path2Models BMID000000142651, a genome-scale metabolic model of Morganella morganii subsp. morganii KT. It holds 24 reactions and 16 genes.
The model assigns no subsystems; reactions are grouped by the KEGG pathway of their KEGG reaction, so a group may be only a fragment of its pathway. Arrows are two-way because the pipeline did not curate directions.

1. R03898, EC 4.2.1.35
   H2O + citraconate(2-) ⇌ D-erythro-3-methylmalate(2-)  (intracellular)
   Genes: MU9_3075 or MU9_3076
   KEGG R03898

2. (2R,3S)-3-methylmalate:NAD+ oxidoreductase, EC 1.1.1.85, 1.1.1.n5
   NADH(2-) + CO(2) + 2-oxobutanoate ⇌ D-erythro-3-methylmalate(2-) + NAD(+)  (intracellular)
   Genes: MU9_3074
   KEGG R00994

3. 3-Isopropylmalate:NAD+ oxidoreductase, EC 1.1.1.85
   H(+) + NADH(2-) + (2S)-2-isopropyl-3-oxosuccinate(2-) ⇌ NAD(+) + (2R,3S)-3-isopropylmalate(2-)  (intracellular)
   Genes: MU9_3074
   KEGG R04426

4. 3-Isopropylmalate hydro-lyase, EC 4.2.1.33
   (2R,3S)-3-isopropylmalate(2-) ⇌ 2-isopropylmaleate(2-) + H2O  (intracellular)
   Genes: MU9_3075 or MU9_3076
   KEGG R04001

5. 2-Isopropylmalate hydro-lyase, EC 4.2.1.33
   (2S)-2-isopropylmalate(2-) ⇌ 2-isopropylmaleate(2-) + H2O  (intracellular)
   Genes: MU9_3075 or MU9_3076
   KEGG R03968

6. L-leucine:NAD+ oxidoreductase (deaminating), EC 1.4.1.9
   H(+) + NADH(2-) + NH4(+) + 4-methyl-2-oxopentanoate ⇌ L-leucine zwitterion + H2O + NAD(+)  (intracellular)
   Genes: MU9_265
   KEGG R01088

7. L-Leucine:2-oxoglutarate aminotransferase, EC 2.6.1.42, 2.6.1.6, 2.6.1.67
   4-methyl-2-oxopentanoate + L-glutamate ⇌ L-leucine zwitterion + 2-oxoglutarate  (intracellular)
   Genes: MU9_265
   KEGG R01090

8. L-Valine:2-oxoglutarate aminotransferase, EC 2.6.1.42, 2.6.1.6
   3-methyl-2-oxobutanoate + L-glutamate ⇌ L-valine zwitterion + 2-oxoglutarate  (intracellular)
   Genes: MU9_265 or MU9_2560
   KEGG R01214

9. L-Isoleucine:2-oxoglutarate aminotransferase, EC 2.6.1.42, 2.6.1.67
   2-oxoglutarate + L-isoleucine zwitterion ⇌ (S)-3-methyl-2-oxovalerate + L-glutamate  (intracellular)
   Genes: MU9_265
   KEGG R02199

10. (R)-2,3-Dihydroxy-3-methylpentanoate hydro-lyase, EC 4.2.1.9
   H2O + (S)-3-methyl-2-oxovalerate ⇌ (2R,3R)-2,3-dihydroxy-3-methylpentanoate  (intracellular)
   Genes: MU9_264
   KEGG R05070

11. (R)-2,3-Dihydroxy-3-methylpentanoate:NADP+ oxidoreductase (isomerizing), EC 1.1.1.86
   H(+) + (R)-3-hydroxy-3-methyl-2-oxopentanoate + NADPH ⇌ (2R,3R)-2,3-dihydroxy-3-methylpentanoate + NADP(+)  (intracellular)
   Genes: MU9_261
   KEGG R05068

12. (R)-2,3-Dihydroxy-3-methylbutanoate:NADP+ oxidoreductase (isomerizing), EC 1.1.1.86
   H(+) + 3-hydroxy-3-methyl-2-oxobutanoate + NADPH ⇌ NADP(+) + 2,3-dihydroxy-3-methylbutanoate  (intracellular)
   Genes: MU9_261
   KEGG R04440

13. 2,3-Dihydroxy-3-methylbutanoate hydro-lyase, EC 4.2.1.9
   2,3-dihydroxy-3-methylbutanoate ⇌ H2O + 3-methyl-2-oxobutanoate  (intracellular)
   Genes: MU9_264
   KEGG R01209, R04441

14. acetyl-CoA:3-methyl-2-oxobutanoate C-acetyltransferase (thioester-hydrolysing, carboxymethyl-forming), EC 2.3.3.13, 4.1.3.12
   H2O + acetyl-CoA(4-) + 3-methyl-2-oxobutanoate ⇌ H(+) + CoA + (2S)-2-isopropylmalate(2-)  (intracellular)
   Genes: MU9_3073
   KEGG R01213

15. L-Valine:pyruvate aminotransferase, EC 2.6.1.66
   3-methyl-2-oxobutanoate + L-alanine zwitterion ⇌ L-valine zwitterion + pyruvate  (intracellular)
   Genes: MU9_2560 or MU9_265
   KEGG R01215

16. pyruvate:2-oxobutanoate acetaldehydetransferase (decarboxylating), EC 2.2.1.6, 4.1.3.18
   H(+) + 2-oxobutanoate + pyruvate ⇌ (S)-2-hydroxy-2-ethyl-3-oxobutanoate + CO(2)  (intracellular)
   Genes: MU9_266 or MU9_267 or MU9_3069 or MU9_3070 or MU9_744 or MU9_745
   KEGG R08648

17. (S)-2-Aceto-2-hydroxybutanoate:NADP+ oxidoreductase (isomerizing), EC 1.1.1.86, 5.4.99.3
   (S)-2-hydroxy-2-ethyl-3-oxobutanoate ⇌ (R)-3-hydroxy-3-methyl-2-oxopentanoate  (intracellular)
   Genes: MU9_261
   KEGG R05069

18. pyruvate:pyruvate acetaldehydetransferase (decarboxylating), EC 2.2.1.6, 4.1.3.18
   H(+) + 2 pyruvate ⇌ CO(2) + 2-acetyllactate  (intracellular)
   Genes: MU9_266 or MU9_267 or MU9_3069 or MU9_3070 or MU9_744 or MU9_745
   KEGG R00006, R00226

19. 2-Acetolactate methylmutase, EC 1.1.1.86, 5.4.99.3
   3-hydroxy-3-methyl-2-oxobutanoate ⇌ 2-acetyllactate  (intracellular)
   Genes: MU9_261
   KEGG R03052, R05071

20. R01652, EC 1.1.1.85
   H(+) + (2S)-2-isopropyl-3-oxosuccinate(2-) ⇌ CO(2) + 4-methyl-2-oxopentanoate  (intracellular)
   Genes: MU9_3074
   KEGG R01652

21. L-Valine:NAD+ oxidoreductase(deaminating), EC 1.4.1.23, 1.4.1.9
   H(+) + NADH(2-) + NH4(+) + 3-methyl-2-oxobutanoate ⇌ L-valine zwitterion + H2O + NAD(+)  (intracellular)
   Genes: MU9_2560 or MU9_265
   KEGG R01434

22. L-Isoleucine:NAD+ oxidoreductase(deaminating), EC 1.4.1.9
   H2O + L-isoleucine zwitterion + NAD(+) ⇌ H(+) + NADH(2-) + NH4(+) + (S)-3-methyl-2-oxovalerate  (intracellular)
   Genes: MU9_265
   KEGG R02196

23. L-threonine ammonia-lyase (2-oxobutanoate-forming), EC 4.3.1.19
   NH4(+) + 2-oxobutanoate ⇌ L-threonine zwitterion  (intracellular)
   Genes: MU9_263 or MU9_2850
   KEGG R00996

24. (R)-2-Methylmalate hydro-lyase, EC 4.2.1.35
   H2O + citraconate(2-) ⇌ D-citramalate(2-)  (intracellular)
   Genes: MU9_3075 or MU9_3076
   KEGG R03896

Genes: MU9_263, MU9_2850, MU9_265, MU9_2560, MU9_3075, MU9_3076, MU9_3074, MU9_261, MU9_3073, MU9_264, MU9_266, MU9_267, MU9_3069, MU9_3070, MU9_744, MU9_745